One subsystem of Bacteroides vulgatus ERR1022358 (petemeng/metagenomics-best-practices), a genome-scale metabolic model of an organism or community that the file does not name: 65 reactions and 35 genes.
The model file names no subsystems; reactions are grouped by the subsystem or pathway that their identifiers have in BiGG, VMH, KEGG or MetaCyc, so a group may be only a fragment of its pathway.

reaction | equation | compartment | EC | gene rule | PMID
Adenylate Kinase | AMP + ATP ⇌ 2 ADP | cytosol | 2.7.4.3 | ERR1022358.contigs.RAST.CDS.746 | -
ADPribose Diphosphatase | ADPribose + H2O → AMP + 2 H+ + alpha-D-Ribose 5-phosphate | cytosol | 3.6.1.13 | ERR1022358.contigs.RAST.CDS.4001 or ERR1022358.contigs.RAST.CDS.3587 | -
AMP nucleosidase | AMP + H2O → Adenine + alpha-D-Ribose 5-phosphate | cytosol | 3.2.2.4 | ERR1022358.contigs.RAST.CDS.2071 | -
Adenine Phosphoribosyltransferase | Adenine + 5-Phospho-alpha-D-ribose 1-diphosphate → AMP + Diphosphate | cytosol | 2.4.2.7, 2.4.2.8 | ERR1022358.contigs.RAST.CDS.3507 | -
Purine-Nucleoside Phosphorylase (Adenosine) | Adenosine + phosphate ⇌ Adenine + alpha-D-Ribose 1-phosphate | cytosol | 2.4.2.1 | ERR1022358.contigs.RAST.CDS.4210 or ERR1022358.contigs.RAST.CDS.1849 | -
Purine-Nucleoside Phosphorylase (Deoxyadenosine) | 2-deoxyadenosine + phosphate ⇌ 2-Deoxy-D-ribose 1-phosphate + Adenine | cytosol | 2.4.2.1 | ERR1022358.contigs.RAST.CDS.1849 or ERR1022358.contigs.RAST.CDS.4210 | -
Deoxyuridine Phosphorylase | Deoxyuridine + phosphate ⇌ 2-Deoxy-D-ribose 1-phosphate + uracil | cytosol | 2.4.2.1, 2.4.2.2, 2.4.2.3, 2.4.2.4 | ERR1022358.contigs.RAST.CDS.4210 or ERR1022358.contigs.RAST.CDS.1849 | -
Purine-Nucleoside Phosphorylase (Deoxyguanosine) | Deoxyguanosine + phosphate ⇌ 2-Deoxy-D-ribose 1-phosphate + Guanine | cytosol | 2.4.2.1, 2.4.2.4 | ERR1022358.contigs.RAST.CDS.4210 or ERR1022358.contigs.RAST.CDS.1849 | -
Purine-Nucleoside Phosphorylase (Deoxyinosine) | Deoxyinosine + phosphate ⇌ 2-Deoxy-D-ribose 1-phosphate + Hypoxanthine | cytosol | 2.4.2.1, 2.4.2.4 | ERR1022358.contigs.RAST.CDS.4210 or ERR1022358.contigs.RAST.CDS.1849 | -
Hypoxanthine Phosphoribosyltransferase (Hypoxanthine) | Hypoxanthine + 5-Phospho-alpha-D-ribose 1-diphosphate → IMP + Diphosphate | cytosol | 2.4.2.8 | ERR1022358.contigs.RAST.CDS.745 | -
5-Nucleotidase (IMP) | H2O + IMP → Inosine + phosphate | cytosol | 3.1.3.5, 3.1.3.99 | ERR1022358.contigs.RAST.CDS.1771 or ERR1022358.contigs.RAST.CDS.1317 or ERR1022358.contigs.RAST.CDS.3115 or ERR1022358.contigs.RAST.CDS.3116 | -
Purine-Nucleoside Phosphorylase (Inosine) | Inosine + phosphate ⇌ Hypoxanthine + alpha-D-Ribose 1-phosphate | cytosol | 2.4.2.1, 2.4.2.15 | ERR1022358.contigs.RAST.CDS.1849 or ERR1022358.contigs.RAST.CDS.4210 | -
Purine-Nucleoside Phosphorylase (Guanosine) | Guanosine + phosphate ⇌ Guanine + alpha-D-Ribose 1-phosphate | cytosol | 2.4.2.1, 2.4.2.15 | ERR1022358.contigs.RAST.CDS.4210 or ERR1022358.contigs.RAST.CDS.1849 | -
Guanine Deaminase | Guanine + H2O + H+ → Ammonium + Xanthine | cytosol | 3.5.4.3 | ERR1022358.contigs.RAST.CDS.2609 | -
Purine-Nucleoside Phosphorylase (Xanthosine) | phosphate + xanthosine ⇌ alpha-D-Ribose 1-phosphate + Xanthine | cytosol | 2.4.2.-, 2.4.2.1 | ERR1022358.contigs.RAST.CDS.4210 or ERR1022358.contigs.RAST.CDS.1849 | -
Pyrimidine-Nucleoside Phosphorylase (Uracil) | phosphate + Uridine ⇌ alpha-D-Ribose 1-phosphate + uracil | cytosol | 2.4.2.2, 2.4.2.3 | ERR2221273.contigs.RAST.CDS.240 | -
uracil phosphoribosyltransferase | 5-Phospho-alpha-D-ribose 1-diphosphate + uracil → Diphosphate + UMP | cytosol | 2.4.2.9 | unknown gene and ERR1022358.contigs.RAST.CDS.614 | -
5-Nucleotidase (UMP) | H2O + UMP → phosphate + Uridine | cytosol | 3.1.3.5 | ERR1022358.contigs.RAST.CDS.1771 or ERR1022358.contigs.RAST.CDS.3115 or ERR1022358.contigs.RAST.CDS.1317 or ERR1022358.contigs.RAST.CDS.3116 | -
Uridine Kinase (ATP:Uridine) | ATP + Uridine → ADP + H+ + UMP | cytosol | 2.7.1.213, 2.7.1.48 | ERR1022358.contigs.RAST.CDS.2867 or ERR1022358.contigs.RAST.CDS.678 | -
uridine kinase (GTP:Uridine) | GTP + Uridine → GDP + H+ + UMP | cytosol | 2.7.1.48 | ERR1022358.contigs.RAST.CDS.2867 or ERR1022358.contigs.RAST.CDS.678 | -
xanthine phosphoribosyltransferase | 5-Phospho-alpha-D-ribose 1-diphosphate + Xanthine → Diphosphate + Xanthosine 5-phosphate | cytosol | 2.4.2.22, 2.4.2.8 | ERR1022358.contigs.RAST.CDS.745 or ERR1022358.contigs.RAST.CDS.2457 | -
5-Nucleotidase (XMP) | H2O + Xanthosine 5-phosphate → phosphate + xanthosine | cytosol | 3.1.3.5 | ERR1022358.contigs.RAST.CDS.3116 or ERR1022358.contigs.RAST.CDS.3115 or ERR1022358.contigs.RAST.CDS.1317 or ERR1022358.contigs.RAST.CDS.1771 | -
Xanthosine hydrolase | H2O + xanthosine → D-ribose + Xanthine | cytosol | 3.2.2.8 | ERR2221267.contigs.RAST.CDS.4075 | -
Guanine Phosphoribosyltransferase | Guanine + 5-Phospho-alpha-D-ribose 1-diphosphate → GMP + Diphosphate | cytosol | 2.4.2.22, 2.4.2.7, 2.4.2.8 | ERR1022358.contigs.RAST.CDS.745 | -
Guanylate Kinase (GMP:ATP) | ATP + GMP ⇌ ADP + GDP | cytosol | 2.7.4.8 | ERR1022358.contigs.RAST.CDS.595 | -
5-Nucleotidase (GMP) | GMP + H2O → Guanosine + phosphate | cytosol | 3.1.3.5 | ERR1022358.contigs.RAST.CDS.1317 or ERR1022358.contigs.RAST.CDS.3115 or ERR1022358.contigs.RAST.CDS.3116 or ERR1022358.contigs.RAST.CDS.1771 | -
Inosine hydrolase | H2O + Inosine → Hypoxanthine + D-ribose | cytosol | 3.2.2.8 | ERR2221267.contigs.RAST.CDS.4075 | -
Cytidylate Kinase (CMP) | ATP + CMP ⇌ ADP + CDP | cytosol | 2.7.4.14, 2.7.4.25 | ERR1022358.contigs.RAST.CDS.839 or ERR1022358.contigs.RAST.CDS.2598 | -
Nucleoside-Diphosphate Kinase (ATP:CDP) | ATP + CDP ⇌ ADP + CTP | cytosol | 2.7.4.6 | ERR1022358.contigs.RAST.CDS.1149 | -
ribonucleoside-triphosphate reductase (CTP) | CTP + Reduced thioredoxin → dCTP + H2O + Oxidized thioredoxin | cytosol | 1.17.4.2 | ERR1022358.contigs.RAST.CDS.605 or ERR1022358.contigs.RAST.CDS.2087 | -
Nucleoside-Diphosphate Kinase (ATP:dCDP) | ATP + dCDP ⇌ ADP + dCTP | cytosol | 2.7.4.6 | ERR1022358.contigs.RAST.CDS.1149 | -
Ribonucleoside-Diphosphate Reductase (CDP) | CDP + Reduced thioredoxin → dCDP + H2O + Oxidized thioredoxin | cytosol | 1.17.4.1 | ERR1022358.contigs.RAST.CDS.454 or ERR1022358.contigs.RAST.CDS.455 | -
Cytidylate Kinase (dCMP) | ATP + dCMP ⇌ ADP + dCDP | cytosol | 2.7.4.13, 2.7.4.14, 2.7.4.25 | ERR1022358.contigs.RAST.CDS.839 or ERR1022358.contigs.RAST.CDS.2598 | -
Deoxyguanylate Kinase (dGMP:ATP) | ATP + dGMP ⇌ ADP + dGDP | cytosol | 2.7.4.12, 2.7.4.13, 2.7.4.8 | ERR1022358.contigs.RAST.CDS.595 | -
Nucleoside-Diphosphate Kinase (ATP:dGDP) | ATP + dGDP ⇌ ADP + dGTP | cytosol | 2.7.4.6 | ERR1022358.contigs.RAST.CDS.1149 | -
Nucleoside triphosphate tripolyhydrolase | dGTP + H2O → Deoxyguanosine + triphosphate(5-) | cytosol | 3.1.5.1 | ERR2221267.contigs.RAST.CDS.2376 | -
Nucleoside-Diphosphate Kinase (ATP:GDP) | ATP + GDP ⇌ ADP + GTP | cytosol | 2.7.4.6 | ERR1022358.contigs.RAST.CDS.1149 | -
Nucleoside-Diphosphate Kinase (ATP:UDP) | ATP + UDP ⇌ ADP + UTP | cytosol | 2.7.4.6 | ERR1022358.contigs.RAST.CDS.1149 | -
ribonucleoside-triphosphate reductase (UTP) | Reduced thioredoxin + UTP → dUTP + H2O + Oxidized thioredoxin | cytosol | 1.17.4.2 | ERR1022358.contigs.RAST.CDS.2087 or ERR1022358.contigs.RAST.CDS.605 | -
DUTP Diphosphatase | dUTP + H2O → dUMP + H+ + Diphosphate | cytosol | 3.6.1.-, 3.6.1.23, 3.6.1.9 | ERR1022358.contigs.RAST.CDS.694 | -
5-Nucleotidase (dUMP) | dUMP + H2O → Deoxyuridine + phosphate | cytosol | 3.1.3.5, 3.1.3.89 | ERR1022358.contigs.RAST.CDS.3115 or ERR1022358.contigs.RAST.CDS.1317 or ERR1022358.contigs.RAST.CDS.3116 or ERR1022358.contigs.RAST.CDS.1771 or ERR1022358.contigs.RAST.CDS.2620 | -
Deoxyuridine Kinase (ATP:Deoxyuridine) | ATP + Deoxyuridine → ADP + dUMP + H+ | cytosol | 2.7.1.145, 2.7.1.21 | ERR1022358.contigs.RAST.CDS.4129 | -
Thymidylate Synthase | dUMP + 5,10-Methylenetetrahydrofolate → 7,8-Dihydrofolate + dTMP | cytosol | 2.1.1.45 | ERR1022358.contigs.RAST.CDS.2585 | -
DTMP Kinase | ATP + dTMP → ADP + dTDP | cytosol | 2.7.4.12, 2.7.4.13, 2.7.4.9 | - | -
Nucleoside-Diphosphate Kinase (ATP:dTDP) | ATP + dTDP ⇌ ADP + dTTP | cytosol | 2.7.4.6 | ERR1022358.contigs.RAST.CDS.1149 | -
5-Nucleotidase (dTMP) | dTMP + H2O → phosphate + Thymidine | cytosol | 3.1.3.35, 3.1.3.5, 3.1.3.89 | ERR1022358.contigs.RAST.CDS.1771 or ERR1022358.contigs.RAST.CDS.3116 or ERR1022358.contigs.RAST.CDS.3115 or ERR1022358.contigs.RAST.CDS.1317 | -
Thymidine Kinase (ATP:Thymidine) | ATP + Thymidine → ADP + dTMP + H+ | cytosol | 2.7.1.145, 2.7.1.21 | ERR1022358.contigs.RAST.CDS.4129 | -
Nucleoside-Diphosphate Kinase (ATP:dUDP) | ATP + dUDP ⇌ ADP + dUTP | cytosol | 2.7.4.6 | ERR1022358.contigs.RAST.CDS.1149 | -
Nicotinate-Nucleotide Adenylyltransferase | ATP + H+ + Nicotinate D-ribonucleotide → Deamino-NAD+ + Diphosphate | cytosol | 2.7.7.1, 2.7.7.18 | ERR1022358.contigs.RAST.CDS.593 | -
5-Nucleotidase (dCMP) | dCMP + H2O → Deoxycytidine + phosphate | cytosol | 3.1.3.5, 3.1.3.89 | ERR1022358.contigs.RAST.CDS.3116 or ERR1022358.contigs.RAST.CDS.1317 or ERR1022358.contigs.RAST.CDS.3115 or ERR1022358.contigs.RAST.CDS.1771 | -
Deoxycytidine Deaminase | Deoxycytidine + H2O + H+ → Deoxyuridine + Ammonium | cytosol | 3.5.4.5 | ERR1022358.contigs.RAST.CDS.2895 | -
5-Nucleotidase (CMP) | CMP + H2O → Cytidine + phosphate | cytosol | 3.1.3.5, 3.1.3.91 | ERR1022358.contigs.RAST.CDS.1771 or ERR1022358.contigs.RAST.CDS.3115 or ERR1022358.contigs.RAST.CDS.1317 or ERR1022358.contigs.RAST.CDS.3116 | -
Cytidine Deaminase | Cytidine + H2O + H+ → Ammonium + Uridine | cytosol | 3.5.4.5 | ERR1022358.contigs.RAST.CDS.2895 | -
ATPcytidine 5-Phosphotransferase | ATP + Cytidine → ADP + CMP + H+ | cytosol | 2.7.1.213, 2.7.1.48 | ERR1022358.contigs.RAST.CDS.2867 or ERR1022358.contigs.RAST.CDS.678 | -
cytidine kinase (GTP) | Cytidine + GTP → CMP + GDP + H+ | cytosol | 2.7.1.213, 2.7.1.48 | ERR1022358.contigs.RAST.CDS.2867 or ERR1022358.contigs.RAST.CDS.678 | -
5-Nucleotidase (dAMP) | dAMP(2-) + H2O → 2-deoxyadenosine + phosphate | cytosol | 3.1.3.5, 3.1.3.89 | ERR1022358.contigs.RAST.CDS.3116 or ERR1022358.contigs.RAST.CDS.1317 or ERR1022358.contigs.RAST.CDS.3115 or ERR1022358.contigs.RAST.CDS.1771 | -
5-Nucleotidase (AMP) | AMP + H2O → Adenosine + phosphate | cytosol | 3.1.3.5 | ERR1022358.contigs.RAST.CDS.1771 or ERR1022358.contigs.RAST.CDS.3115 or ERR1022358.contigs.RAST.CDS.1317 or ERR1022358.contigs.RAST.CDS.3116 | -
5-Nucleotidase (dGMP) | dGMP + H2O → Deoxyguanosine + phosphate | cytosol | 3.1.3.5, 3.1.3.89 | ERR1022358.contigs.RAST.CDS.1771 or ERR1022358.contigs.RAST.CDS.3115 or ERR1022358.contigs.RAST.CDS.1317 or ERR1022358.contigs.RAST.CDS.3116 | -
Ribonucleoside-Diphosphate Reductase (ADP) | ADP + Reduced thioredoxin → dADP + H2O + Oxidized thioredoxin | cytosol | 1.17.4.1 | ERR1022358.contigs.RAST.CDS.454 or ERR1022358.contigs.RAST.CDS.455 | -
Nucleoside-Diphosphate Kinase (ATP:dADP) | ATP + dADP ⇌ ADP + dATP | cytosol | 2.7.4.6 | ERR1022358.contigs.RAST.CDS.1149 | -
Ribonucleoside-Diphosphate Reductase (GDP) | GDP + Reduced thioredoxin → dGDP + H2O + Oxidized thioredoxin | cytosol | 1.17.4.1 | ERR1022358.contigs.RAST.CDS.454 or ERR1022358.contigs.RAST.CDS.455 | -
Ribonucleoside-Diphosphate Reductase (UDP) | Reduced thioredoxin + UDP → dUDP + H2O + Oxidized thioredoxin | cytosol | 1.17.4.1 | ERR1022358.contigs.RAST.CDS.454 or ERR1022358.contigs.RAST.CDS.455 | -
ribonucleoside-triphosphate reductase (ATP) | ATP + Reduced thioredoxin → dATP + H2O + Oxidized thioredoxin | cytosol | 1.17.4.2 | ERR1022358.contigs.RAST.CDS.605 or ERR1022358.contigs.RAST.CDS.2087 | -
ribonucleoside-triphosphate reductase (GTP) | GTP + Reduced thioredoxin → dGTP + H2O + Oxidized thioredoxin | cytosol | 1.17.4.2 | ERR1022358.contigs.RAST.CDS.605 or ERR1022358.contigs.RAST.CDS.2087 | -
Adenylate Cyclase | ATP → 3,5-cyclic AMP(1-) + Diphosphate | cytosol | 4.6.1.1 | ERR2221206.contigs.RAST.CDS.2515 or ERR2221206.contigs.RAST.CDS.2515 | -

Genes: ERR1022358.contigs.RAST.CDS.746, ERR1022358.contigs.RAST.CDS.4001, ERR1022358.contigs.RAST.CDS.3587, ERR1022358.contigs.RAST.CDS.3507, ERR1022358.contigs.RAST.CDS.2071, ERR1022358.contigs.RAST.CDS.2895, ERR1022358.contigs.RAST.CDS.2867, ERR1022358.contigs.RAST.CDS.678, ERR1022358.contigs.RAST.CDS.839, ERR1022358.contigs.RAST.CDS.2598, ERR1022358.contigs.RAST.CDS.595, ERR1022358.contigs.RAST.CDS.4129, ERR1022358.contigs.RAST.CDS.4210, ERR1022358.contigs.RAST.CDS.1849, ERR1022358.contigs.RAST.CDS.694, ERR1022358.contigs.RAST.CDS.2609, ERR1022358.contigs.RAST.CDS.745, ERR1022358.contigs.RAST.CDS.1149, ERR1022358.contigs.RAST.CDS.593, ERR1022358.contigs.RAST.CDS.3115, ERR1022358.contigs.RAST.CDS.1317, ERR1022358.contigs.RAST.CDS.3116, ERR1022358.contigs.RAST.CDS.1771, ERR1022358.contigs.RAST.CDS.2620, ERR1022358.contigs.RAST.CDS.454, ERR1022358.contigs.RAST.CDS.455, ERR1022358.contigs.RAST.CDS.605, ERR1022358.contigs.RAST.CDS.2087, ERR1022358.contigs.RAST.CDS.2585, ERR1022358.contigs.RAST.CDS.614, ERR1022358.contigs.RAST.CDS.2457, ERR2221206.contigs.RAST.CDS.2515, ERR2221267.contigs.RAST.CDS.4075, ERR2221267.contigs.RAST.CDS.2376, ERR2221273.contigs.RAST.CDS.240

Subsystem: Nucleotide Salvage Pathway